Lipoic acid metabolism - Alteromonas macleodii Black Sea 11
KEGG pathway amk00785
Organism: Alteromonas macleodii Black Sea 11 (Prokaryotes > Bacteria > other Gammaproteobacteria > Alteromonas)
Genes are placed on KEGG's reference pathway by orthology. The organism may not use every step.
Class: Metabolism > Metabolism of cofactors and vitamins

## Pyruvate oxidation, pyruvate => acetyl-CoA (module M00307, complete in this genome)
1) Pyruvate + Thiamin diphosphate => 2-(alpha-Hydroxyethyl)thiamine diphosphate. Pyruvate + Thiamin diphosphate <=> 2-(alpha-Hydroxyethyl)thiamine diphosphate + CO2 (R00014, EC 1.2.4.1). Catalysed by pyruvate dehydrogenase E1 component: aceE (AMBLS11_13930).
2) 2-(alpha-Hydroxyethyl)thiamine diphosphate + Enzyme N6-(lipoyl)lysine <=> [Dihydrolipoyllysine-residue acetyltransferase] S-acetyldihydrolipoyllysine + Thiamin diphosphate (R03270, EC 1.2.4.1). Catalysed by pyruvate dehydrogenase E1 component: aceE.
3) [Dihydrolipoyllysine-residue acetyltransferase] S-acetyldihydrolipoyllysine => Acetyl-CoA + Enzyme N6-(dihydrolipoyl)lysine. Acetyl-CoA + Enzyme N6-(dihydrolipoyl)lysine <=> CoA + [Dihydrolipoyllysine-residue acetyltransferase] S-acetyldihydrolipoyllysine (R02569, EC 2.3.1.12). Catalysed by pyruvate dehydrogenase E2 component (dihydrolipoyllysine-residue acetyltransferase): AMBLS11_13925.
- Alternative to steps 1-3: Pyruvate => Acetyl-CoA. Pyruvate + CoA + NAD+ <=> Acetyl-CoA + CO2 + NADH + H+ (R00209, EC 1.2.1.104). Catalysed by pyruvate dehydrogenase E1 component: aceE; dihydrolipoyl dehydrogenase: AMBLS11_13920; pyruvate dehydrogenase E2 component (dihydrolipoyllysine-residue acetyltransferase): AMBLS11_13925.
4) Enzyme N6-(dihydrolipoyl)lysine <=> Enzyme N6-(lipoyl)lysine. Enzyme N6-(dihydrolipoyl)lysine + NAD+ <=> Enzyme N6-(lipoyl)lysine + NADH + H+ (R07618, EC 1.8.1.4). Catalysed by dihydrolipoyl dehydrogenase: AMBLS11_13920.

## Lipoic acid biosynthesis, plants and bacteria, octanoyl-ACP => dihydrolipoyl-E2/H (module M00881, complete in this genome)
1) Octanoyl-[acp] => [Lipoyl-carrier protein E2]-N6-octanoyl-L-lysine. Octanoyl-[acp] + Lipoyl-carrier protein E2 <=> [Lipoyl-carrier protein E2]-N6-octanoyl-L-lysine + Acyl-carrier protein (R12427, EC 2.3.1.181). Catalysed by lipoyl(octanoyl) transferase: AMBLS11_08440.
2) [Lipoyl-carrier protein E2]-N6-octanoyl-L-lysine => Enzyme N6-(dihydrolipoyl)lysine. [Lipoyl-carrier protein E2]-N6-octanoyl-L-lysine + [Fe-S] cluster scaffold protein carrying a [4Fe-4S]2+ cluster + 2 S-Adenosyl-L-methionine + 2 Reduced [2Fe-2S] ferredoxin + 8 H+ <=> Enzyme N6-(dihydrolipoyl)lysine + [Fe-S] cluster scaffold protein + 2 Hydrogen sulfide + 4 Fe2+ + 2 L-Methionine + 2 5'-Deoxyadenosine + 2 Oxidized [2Fe-2S] ferredoxin (R12423, EC 2.8.1.8). Catalysed by lipoyl synthase: AMBLS11_08435.
3) From the substrate of step 1: Octanoyl-[acp] => [Glycine cleavage system H]-N6-octanoyl-L-lysine. Octanoyl-[acp] + Glycine cleavage system H <=> [Glycine cleavage system H]-N6-octanoyl-L-lysine + Acyl-carrier protein (R12428, EC 2.3.1.181). Catalysed by lipoyl(octanoyl) transferase: AMBLS11_08440.
4) [Glycine cleavage system H]-N6-octanoyl-L-lysine => Dihydrolipoylprotein. [Glycine cleavage system H]-N6-octanoyl-L-lysine + [Fe-S] cluster scaffold protein carrying a [4Fe-4S]2+ cluster + 2 S-Adenosyl-L-methionine + 2 Reduced [2Fe-2S] ferredoxin + 8 H+ <=> Dihydrolipoylprotein + [Fe-S] cluster scaffold protein + 2 Hydrogen sulfide + 4 Fe2+ + 2 L-Methionine + 2 5'-Deoxyadenosine + 2 Oxidized [2Fe-2S] ferredoxin (R12424, EC 2.8.1.8). Catalysed by lipoyl synthase: AMBLS11_08435.

## Glycine cleavage system (module M00621, complete in this genome)
1) Glycine + Lipoylprotein <=> [Protein]-S8-aminomethyldihydrolipoyllysine + CO2 (R03425, EC 1.4.4.2). Catalysed by glycine cleavage system P protein (glycine dehydrogenase): AMBLS11_13740.
2) [Protein]-S8-aminomethyldihydrolipoyllysine + Tetrahydrofolate <=> Dihydrolipoylprotein + 5,10-Methylenetetrahydrofolate + Ammonia (R04125, EC 2.1.2.10). Catalysed by glycine cleavage system T protein (aminomethyltransferase): gcvT (AMBLS11_13750).
3) Dihydrolipoylprotein <=> Lipoylprotein. Dihydrolipoylprotein + NAD+ <=> Lipoylprotein + NADH + H+ (R03815, EC 1.8.1.4). Catalysed by dihydrolipoyl dehydrogenase: AMBLS11_13920.
4) From the substrate of step 2: Glycine + Tetrahydrofolate => Ammonia + 5,10-Methylenetetrahydrofolate. Glycine + Tetrahydrofolate + NAD+ <=> 5,10-Methylenetetrahydrofolate + Ammonia + CO2 + NADH + H+ (R01221, EC 1.4.1.27). Catalysed by glycine cleavage system P protein (glycine dehydrogenase): AMBLS11_13740; dihydrolipoyl dehydrogenase: AMBLS11_13920; glycine cleavage system T protein (aminomethyltransferase): gcvT; glycine cleavage system H protein: AMBLS11_13745.

## Further reactions
- Links Enzyme N6-(dihydrolipoyl)lysine + 2-Methylpropanoyl-CoA and [Dihydrolipoyllysine-residue (2-methylpropanoyl)transferase] S-(2-methylpropanoyl)dihydrolipoyllysine. 2-Methylpropanoyl-CoA + Enzyme N6-(dihydrolipoyl)lysine <=> CoA + [Dihydrolipoyllysine-residue (2-methylpropanoyl)transferase] S-(2-methylpropanoyl)dihydrolipoyllysine (R02662, EC 2.3.1.168). Catalysed by 2-oxoisovalerate dehydrogenase E2 component (dihydrolipoyl transacylase): AMBLS11_09285.
- Links Enzyme N6-(dihydrolipoyl)lysine + (S)-2-Methylbutanoyl-CoA and [Dihydrolipoyllysine-residue (2-methylpropanoyl)transferase] S-(2-methylbutanoyl)dihydrolipoyllysine. (S)-2-Methylbutanoyl-CoA + Enzyme N6-(dihydrolipoyl)lysine <=> CoA + [Dihydrolipoyllysine-residue (2-methylpropanoyl)transferase] S-(2-methylbutanoyl)dihydrolipoyllysine (R03174, EC 2.3.1.168). Catalysed by 2-oxoisovalerate dehydrogenase E2 component (dihydrolipoyl transacylase): AMBLS11_09285.
- Links Enzyme N6-(dihydrolipoyl)lysine + 3-Methylbutanoyl-CoA and [Dihydrolipoyllysine-residue (2-methylpropanoyl)transferase] S-(3-methylbutanoyl)dihydrolipoyllysine. 3-Methylbutanoyl-CoA + Enzyme N6-(dihydrolipoyl)lysine <=> CoA + [Dihydrolipoyllysine-residue (2-methylpropanoyl)transferase] S-(3-methylbutanoyl)dihydrolipoyllysine (R04097, EC 2.3.1.168). Catalysed by 2-oxoisovalerate dehydrogenase E2 component (dihydrolipoyl transacylase): AMBLS11_09285.
- 2-Oxoglutarate + Thiamin diphosphate => 3-Carboxy-1-hydroxypropyl-ThPP. 2-Oxoglutarate + Thiamin diphosphate <=> 3-Carboxy-1-hydroxypropyl-ThPP + CO2 (R00621, EC 1.2.4.2). Catalysed by 2-oxoglutarate dehydrogenase E1 component: sucA (AMBLS11_08910).
- 3-Carboxy-1-hydroxypropyl-ThPP + Enzyme N6-(lipoyl)lysine <=> [Dihydrolipoyllysine-residue succinyltransferase] S-succinyldihydrolipoyllysine + Thiamin diphosphate (R03316, EC 1.2.4.2). Catalysed by 2-oxoglutarate dehydrogenase E1 component: sucA.
- Links Thiamin diphosphate + 3-Methyl-2-oxobutanoic acid and 2-Methyl-1-hydroxypropyl-ThPP. 3-Methyl-2-oxobutanoic acid + Thiamin diphosphate <=> 2-Methyl-1-hydroxypropyl-ThPP + CO2 (R07599, EC 1.2.4.4). Catalysed by 2-oxoisovalerate dehydrogenase E1 component subunit alpha: AMBLS11_09275; 2-oxoisovalerate dehydrogenase E1 component subunit beta: AMBLS11_09280.
- Links 2-Methyl-1-hydroxypropyl-ThPP + Enzyme N6-(lipoyl)lysine and Thiamin diphosphate + [Dihydrolipoyllysine-residue (2-methylpropanoyl)transferase] S-(2-methylpropanoyl)dihydrolipoyllysine. 2-Methyl-1-hydroxypropyl-ThPP + Enzyme N6-(lipoyl)lysine <=> [Dihydrolipoyllysine-residue (2-methylpropanoyl)transferase] S-(2-methylpropanoyl)dihydrolipoyllysine + Thiamin diphosphate (R07600, EC 1.2.4.4). Catalysed by 2-oxoisovalerate dehydrogenase E1 component subunit alpha: AMBLS11_09275; 2-oxoisovalerate dehydrogenase E1 component subunit beta: AMBLS11_09280.
- Links Thiamin diphosphate + 4-Methyl-2-oxopentanoate and 3-Methyl-1-hydroxybutyl-ThPP. 4-Methyl-2-oxopentanoate + Thiamin diphosphate <=> 3-Methyl-1-hydroxybutyl-ThPP + CO2 (R07601, EC 1.2.4.4). Catalysed by 2-oxoisovalerate dehydrogenase E1 component subunit alpha: AMBLS11_09275; 2-oxoisovalerate dehydrogenase E1 component subunit beta: AMBLS11_09280.
- Links 3-Methyl-1-hydroxybutyl-ThPP + Enzyme N6-(lipoyl)lysine and Thiamin diphosphate + [Dihydrolipoyllysine-residue (2-methylpropanoyl)transferase] S-(3-methylbutanoyl)dihydrolipoyllysine. 3-Methyl-1-hydroxybutyl-ThPP + Enzyme N6-(lipoyl)lysine <=> [Dihydrolipoyllysine-residue (2-methylpropanoyl)transferase] S-(3-methylbutanoyl)dihydrolipoyllysine + Thiamin diphosphate (R07602, EC 1.2.4.4). Catalysed by 2-oxoisovalerate dehydrogenase E1 component subunit alpha: AMBLS11_09275; 2-oxoisovalerate dehydrogenase E1 component subunit beta: AMBLS11_09280.
- Links Thiamin diphosphate + (S)-3-Methyl-2-oxopentanoic acid and 2-Methyl-1-hydroxybutyl-ThPP. (S)-3-Methyl-2-oxopentanoic acid + Thiamin diphosphate <=> 2-Methyl-1-hydroxybutyl-ThPP + CO2 (R07603, EC 1.2.4.4). Catalysed by 2-oxoisovalerate dehydrogenase E1 component subunit alpha: AMBLS11_09275; 2-oxoisovalerate dehydrogenase E1 component subunit beta: AMBLS11_09280.
- Links 2-Methyl-1-hydroxybutyl-ThPP + Enzyme N6-(lipoyl)lysine and Thiamin diphosphate + [Dihydrolipoyllysine-residue (2-methylpropanoyl)transferase] S-(2-methylbutanoyl)dihydrolipoyllysine. 2-Methyl-1-hydroxybutyl-ThPP + Enzyme N6-(lipoyl)lysine <=> [Dihydrolipoyllysine-residue (2-methylpropanoyl)transferase] S-(2-methylbutanoyl)dihydrolipoyllysine + Thiamin diphosphate (R07604, EC 1.2.4.4). Catalysed by 2-oxoisovalerate dehydrogenase E1 component subunit alpha: AMBLS11_09275; 2-oxoisovalerate dehydrogenase E1 component subunit beta: AMBLS11_09280.
- [Dihydrolipoyllysine-residue succinyltransferase] S-glutaryldihydrolipoyllysine => Enzyme N6-(dihydrolipoyl)lysine + Glutaryl-CoA. Glutaryl-CoA + Enzyme N6-(dihydrolipoyl)lysine <=> CoA + [Dihydrolipoyllysine-residue succinyltransferase] S-glutaryldihydrolipoyllysine (R02571, EC 2.3.1.61). Catalysed by 2-oxoglutarate dehydrogenase E2 component (dihydrolipoamide succinyltransferase): AMBLS11_08915.
- [Dihydrolipoyllysine-residue succinyltransferase] S-succinyldihydrolipoyllysine => Succinyl-CoA + Enzyme N6-(dihydrolipoyl)lysine. Succinyl-CoA + Enzyme N6-(dihydrolipoyl)lysine <=> CoA + [Dihydrolipoyllysine-residue succinyltransferase] S-succinyldihydrolipoyllysine (R02570, EC 2.3.1.61). Catalysed by 2-oxoglutarate dehydrogenase E2 component (dihydrolipoamide succinyltransferase): AMBLS11_08915.

## Modules complete in this genome
- Glycine cleavage system (M00621)
- Pyruvate oxidation, pyruvate => acetyl-CoA (M00307)
- Lipoic acid biosynthesis, plants and bacteria, octanoyl-ACP => dihydrolipoyl-E2/H (M00881)
